Arginine and proline metabolism in Gardnerella vaginalis AMD
Subsystem of 682147.3 (emmamglass/bacterialvaginosis_interactions), a genome-scale metabolic model of Gardnerella vaginalis AMD. It holds 12 reactions and 12 genes.
The model file names no subsystems; reactions are grouped by the subsystem or pathway that their identifiers have in BiGG, VMH, KEGG or MetaCyc, so a group may be only a fragment of its pathway.
Gene identifiers with a prefix, such as svc:STVA_30000, appear to be sequence matches in KEGG and can belong to other species.

1. L-erythro-4-Hydroxyglutamate:2-oxoglutarate aminotransferase, EC 2.6.1.1, 2.6.1.23
   2-Oxoglutarate + (2S,4R)-2-amino-4-hydroxypentanedioate <=> (2R)-2-hydroxy-4-oxopentanedioate + L-Glutamate  (cytosol)
   Genes: svc:STVA_30000 or gva:HMPREF0424_1220 or mtw:CQW49_01260

2. ATP-L-glutamate 5-phosphotransferase, EC 2.7.2.11
   ATP + L-Glutamate <=> ADP + L-Glutamyl 5-phosphate  (cytosol)
   Genes: gva:HMPREF0424_1221

3. Glutamate-5-Semialdehyde Dehydrogenase, Glyoxysome, EC 1.2.1.41
   L-Glutamyl 5-phosphate + NADPH + H+ => L-Glutamate5-semialdehyde + NADP + Phosphate  (cytosol)
   Genes: gva:HMPREF0424_1018

4. 4-Guanidinobutanamide amidohydrolase, EC 3.5.1.4
   4-Guanidinobutanamide + H2O => 4-Guanidinobutanoate + NH3  (cytosol)
   Genes: vei:Veis_0353 or lagg:B0E33_10030

5. Acetyl-Coa:Putrescine N-Acetyltransferase, EC 2.3.1.57
   Acetyl-CoA + Putrescine => N-Acetylputrescine + CoA + H+  (cytosol)
   Genes: vmi:AL543_00640

6. rxn05124, EC 1.4.3.-, 1.4.3.M3
   gamma-L-Glutamylputrescine + H2O + O2 => gamma-glutamyl-gamma-butyraldehyde + H2O2 + NH3  (cytosol)
   Genes: bac:BamMC406_5161

7. HPROa, EC 1.5.1.2
   trans-4-Hydroxy-L-proline + NAD <=> 3-Hydroxy-L-1-pyrroline-5-carboxylate + NADH + 2 H+  (cytosol)
   Genes: gva:HMPREF0424_0647

8. L-hydroxyproline dehydrogenase (NADP), EC 1.5.1.2
   NADP + trans-4-Hydroxy-L-proline <=> NADPH + 2 H+ + 3-Hydroxy-L-1-pyrroline-5-carboxylate  (cytosol)
   Genes: gva:HMPREF0424_0647

9. L-Ornithine Ammonia-Lyase (Cyclizing; L-Proline-Forming), EC 4.3.1.12
   Ornithine => L-Proline + NH3  (cytosol)
   Genes: car:cauri_1343

10. Proline Racemase, EC 5.1.1.4
   L-Proline => D-Proline  (cytosol)
   Genes: hdi:HDIA_0807

11. 1-pyrroline-5-carboxylate reductase, EC 1.5.1.2
   NADP + L-Proline <=> 1-Pyrroline-5-carboxylate + NADPH + 2 H+  (cytosol)
   Genes: gva:HMPREF0424_0647

12. 1-pyrroline-5-carboxylate reductase, EC 1.5.1.2
   NAD + L-Proline <=> NADH + 2 H+ + 1-Pyrroline-5-carboxylate  (cytosol)
   Genes: gva:HMPREF0424_0647